Terpenoid backbone biosynthesis in an organism or community that the file does not name
Subsystem of 1496.6008.PATRIC.KEGGprot.bhi (csbl/cdifficile_diet_interactions), a genome-scale metabolic model of an organism or community that the file does not name. It holds 12 reactions and 14 genes.
The model file names no subsystems; reactions are grouped by the subsystem or pathway that their identifiers have in BiGG, VMH, KEGG or MetaCyc, so a group may be only a fragment of its pathway.
Gene identifiers with a prefix, such as cdf:CD630_00480, appear to be sequence matches in KEGG and can belong to other species.

1. 2-C-methyl-D-erythritol 2,4-cyclodiphosphate synthase (rxn28646_c), EC 4.6.1.12
   2-C-methyl-D-erythritol2-4-cyclodiphosphate + CMP => 2-phospho-4--cytidine5-diphospho-2-C-methyl-D-erythritol  (cytosol)
   Genes: cdf:CD630_00480

2. Cdp-Me Kinase (rxn27525_c), EC 2.7.1.148
   4--cytidine5-diphospho-2-C-methyl-D-erythritol + ATP <=> ADP + H+ + 2-phospho-4--cytidine5-diphospho-2-C-methyl-D-erythritol  (cytosol)
   Genes: cdf:CD630_35660

3. 1-Deoxy-D-xylulose-5-phosphate isomeroreductase (rxn19646_c), EC 1.1.1.267
   2-C-methyl-D-erythritol4-phosphate + NADP <=> 1-deoxy-D-xylulose5-phosphate + NADPH + H+  (cytosol)
   Genes: cdf:CD630_21300 or psim:KR76_10670

4. (E)-4-hydroxy-3-methylbut-2-en-1-yl-diphosphate:oxidized ferredoxin (rxn32619_c), EC 1.17.7.1
   2 H+ + 2-C-methyl-D-erythritol2-4-cyclodiphosphate + 2 Reducedferredoxin <=> H2O + 1-Hydroxy-2-methyl-2-butenyl 4-diphosphate + 2 Oxidizedferredoxin  (cytosol)
   Genes: cdf:CD630_21280

5. (E)-4-hydroxy-3-methylbut-2-en-1-yl diphosphate reductase (rxn26481_c), EC 1.17.1.2
   1-Hydroxy-2-methyl-2-butenyl 4-diphosphate + NADH + H+ => DMAPP + H2O + NAD  (cytosol)
   Genes: cdf:CD630_18180 or tfr:BR63_04245 or sth:STH1670

6. (2E,6E)-farnesyl diphosphate synthetase (rxn38135_c), EC 2.5.1.1
   Isopentenyldiphosphate + DMAPP => PPi + H+ + Geranyldiphosphate  (cytosol)
   Genes: cdf:CD630_12050

7. (2E,6E)-farnesyl diphosphate synthase (rxn38104_c), EC 2.5.1.10
   Geranyldiphosphate + Isopentenyldiphosphate => PPi + H+ + Farnesyldiphosphate  (cytosol)
   Genes: cdf:CD630_12050

8. Heppp Synthase (rxn29019_c), EC 2.5.1.30
   Farnesyldiphosphate + 4 Isopentenyldiphosphate => all-trans-Heptaprenyl diphosphate + 4 PPi + 4 H+  (cytosol)
   Genes: cdf:CD630_32720 or sth:STH903

9. Trans,Trans-Farnesyl-Diphosphate:Isopentenyl-Diphosphate Farnesyltranstransferase (rxn38099_c), EC 2.5.1.29
   Isopentenyldiphosphate + Farnesyldiphosphate => Geranylgeranyl diphosphate + PPi + H+  (cytosol)
   Genes: cdf:CD630_12050

10. Isopentenylpyrophosphate Isomerase (rxn19936_c), EC 5.3.3.2
   Isopentenyldiphosphate <=> DMAPP  (cytosol)
   Genes: mcol:MCOLE_v1c04920

11. (E)-4-hydroxy-3-methylbut-2-en-1-yl diphosphate reductase (rxn19956_c), EC 1.17.1.2
   NADPH + H+ + 1-Hydroxy-2-methyl-2-butenyl 4-diphosphate => Isopentenyldiphosphate + H2O + NADP  (cytosol)
   Genes: cdf:CD630_18180 or tfr:BR63_04245 or sth:STH1670

12. Di-Trans,Poly-Cis-Decaprenyl-Diphosphate:Isopentenyl-Diphosphate (rxn32376_c), EC 2.5.1.31
   trans,trans,cis-Geranylgeranyl diphosphate + 7 Isopentenyldiphosphate => 7 PPi + 7 H+ + Bactoprenyl diphosphate  (cytosol)
   Genes: cdf:CD630_21360 or cdf:CD630_27620

Genes: cdf:CD630_18180, tfr:BR63_04245, sth:STH1670, cdf:CD630_32720, sth:STH903, cdf:CD630_21360, cdf:CD630_27620, cdf:CD630_00480, cdf:CD630_21300, psim:KR76_10670, cdf:CD630_12050, cdf:CD630_21280, mcol:MCOLE_v1c04920, cdf:CD630_35660